Glycerophospholipid metabolism in Ewingella americana
Subsystem of 41202.12 (emmamglass/ProbioticsAndWomensHealth), a genome-scale metabolic model of Ewingella americana. It holds 20 reactions and 20 genes.
The model file names no subsystems; reactions are grouped by the subsystem or pathway that their identifiers have in BiGG, VMH, KEGG or MetaCyc, so a group may be only a fragment of its pathway.
The model names genes by KEGG entries, such as psem:TO66_13715. These are probably homologs, not this organism's own genes.

1. Glycerophosphodiester phosphodiesterase (Glycerophosphoethanolamine), EC 3.1.4.2, 3.1.4.46
   Glycerophosphoethanolamine + H2O → Aminoethanol + H+ + Glycerol-3-phosphate  (cytosol)
   Genes: psem:TO66_13715 or eame:GXP68_20195 or eame:GXP68_20070

2. RXN-6841, EC 1.1.5.3, 1.1.99.5
   Glycerol-3-phosphate + FAD ⇌ Glycerone-phosphate + FADH2  (cytosol)
   Genes: eame:GXP68_00875

3. 1.1.1.8-RXN, EC 1.1.1.94
   NAD + Glycerol-3-phosphate ⇌ NADH + H+ + Glycerone-phosphate  (cytosol)
   Genes: eame:GXP68_20735

4. Glycerol-3-Phosphate Dehydrogenase (Nad(P)+)-(Nadp), EC 1.1.1.94
   NADP + Glycerol-3-phosphate ⇌ NADPH + H+ + Glycerone-phosphate  (cytosol)
   Genes: eame:GXP68_20735

5. CDPdiacylglycerol:sn-glycerol-3-phosphate 3-phosphatidyltransferase, EC 2.7.8.5
   Glycerol-3-phosphate + CDP-diacylglycerol ⇌ CMP + H+ + Phosphatidylglycerophosphate  (cytosol)
   Genes: eame:GXP68_07410

6. Phosphatidylglycerophosphate phosphohydrolase, EC 3.1.3.27
   Phosphatidylglycerophosphate + H2O ⇌ Phosphatidylglycerol + Phosphate  (cytosol)
   Genes: eame:GXP68_04470 or eame:GXP68_04185 or eame:GXP68_08980

7. cardiolipin synthase, EC 2.7.8.-
   2 Phosphatidylglycerol ⇌ Cardiolipin + Glycerol  (cytosol)
   Genes: eame:GXP68_08820 or xph:XppCFBP6546_13635 or msao:MYCSP_10250

8. CTP:sn-glycerol-3-phosphate cytidylyltransferase, EC 2.7.7.39
   CTP + Glycerol-3-phosphate ⇌ CDPglycerol + PPi  (cytosol)

9. Sn-Glycero-3-Phosphocholine Glycerophosphohydrolase, EC 3.1.4.2, 3.1.4.46
   Glycerophosphocholine + H2O → Choline + H+ + Glycerol-3-phosphate  (cytosol)
   Genes: psem:TO66_13715 or eame:GXP68_20195 or eame:GXP68_20070

10. Phosphatidylserine 1-acylhydrolase, EC 3.1.1.32
   H2O + ps_BS ⇌ 2-Acyl-sn-glycero-3-phosphoserine + Carboxylic acid + H+  (cytosol)
   Genes: eame:GXP68_20225

11. Phosphatidylethanolamine 2-acylhydrolase, EC 3.1.1.4
   H2O + Phosphatidylethanolamine ⇌ L-2-Lysophosphatidylethanolamine + Carboxylic acid + H+  (cytosol)
   Genes: eame:GXP68_20225

12. Phosphatidylethanolamine 1-acylhydrolase, EC 3.1.1.32
   H2O + Phosphatidylethanolamine ⇌ L-1-Lysophosphatidylethanolamine + Carboxylic acid + H+  (cytosol)
   Genes: eame:GXP68_20225

13. Phsophatidyl-L-serine carboxy-lyase, EC 4.1.1.65
   H+ + ps_BS ⇌ CO2 + Phosphatidylethanolamine  (cytosol)
   Genes: lst:LSS_02669 or raq:Rahaq2_0443

14. S-Adenosyl-L-methionine:phosphatidylethanolamine N-methyltransferase, EC 2.1.1.17
   Phosphatidylethanolamine + S-Adenosyl-L-methionine ⇌ Phosphatidyl-N-methylethanolamine + S-Adenosyl-homocysteine + H+  (cytosol)
   Genes: ppsl:BJP27_10815 or pms:KNP414_06519 or htu:Htur_2676

15. S-Adenosyl-L-Methionine:Phosphatidyl-N-Dimethylethanolamine N-Methyltransferase, EC 2.1.1.71
   Phosphatidyl-N-dimethylethanolamine + S-Adenosyl-L-methionine ⇌ Lecithin + S-Adenosyl-homocysteine + H+  (cytosol)
   Genes: ppsl:BJP27_10815 or pms:KNP414_06519 or htu:Htur_2676

16. Phosphatidyl-N-Methylethanolamine N-Methyltransferase, EC 2.1.1.71
   S-Adenosyl-L-methionine + Phosphatidyl-N-methylethanolamine ⇌ S-Adenosyl-homocysteine + H+ + Phosphatidyl-N-dimethylethanolamine  (cytosol)
   Genes: ppsl:BJP27_10815 or pms:KNP414_06519 or htu:Htur_2676

17. Phosphatidylcholine 2-acylhydrolase, EC 3.1.1.4
   H2O + Lecithin ⇌ 2-Lysolecithin + H+ + Fatty acid  (cytosol)
   Genes: eame:GXP68_20225

18. Phosphatidylcholine 1-acylhydrolase, EC 3.1.1.32
   H2O + Lecithin ⇌ 3-Lysolecithin + H+ + Fatty acid  (cytosol)
   Genes: eame:GXP68_20225

19. CDPdiacylglycerol phosphatidylhydrolase, EC 3.6.1.26
   CDP-diacylglycerol + H2O ⇌ CMP + 1,2-diacyl-sn-glycerol 3-phosphate + 2 H+  (cytosol)
   Genes: eame:GXP68_00505

20. CTP:phosphatidate cytidyltransferase, EC 2.7.7.41
   CTP + 1,2-diacyl-sn-glycerol 3-phosphate ⇌ PPi + CDP-diacylglycerol  (cytosol)
   Genes: eame:GXP68_03610